Aminosugar metabolism in Acinetobacter baumannii OIFC035
Subsystem of AGORA2 Acinetobacter baumannii OIFC035, a genome-scale metabolic model of Acinetobacter baumannii OIFC035, version 2.01. It holds 9 reactions and 10 genes.

1. Glutamine-Fructose-6-Phosphate Transaminase (GF6PTA), EC 2.6.1.16
   D-Fructose 6-phosphate + L-glutamine → D-Glucosamine 6-phosphate + L-glutamate  (cytosol)
   Genes: 903926.3.799.peg

2. UDP-N-Acetylglucosamine Diphosphorylase (UAGDP), EC 2.7.7.23
   N-Acetyl-D-glucosamine 1-phosphate + H+ + UTP → Diphosphate + UDP-N-acetyl-alpha-D-glucosamine(2-)  (cytosol)
   Genes: 903926.3.800_5_4.peg

3. UDP-N-acetylglucosamine 2-epimerase (UAG2E), EC 5.1.3.14
   UDP-N-acetyl-alpha-D-glucosamine(2-) ⇌ UDP-N-acetyl-D-mannosamine  (cytosol)
   Genes: ACIN5035_RS07440 or ACIN5035_RS17125

4. UDP-N-acetyl-D-glucosamine 2-epimerase (Hydrolysis) (UAG2EMA), EC 3.2.1.183, 5.1.3.14, 5.1.3.7
   H2O + UDP-N-acetyl-alpha-D-glucosamine(2-) ⇌ N-acetyl-D-mannosamine + H+ + UDP  (cytosol)
   Genes: ACIN5035_RS17125 or ACIN5035_RS07440

5. N-acetylneuraminate synthase (ACNAMS), EC 2.5.1.56, 4.1.3.19
   N-acetyl-D-mannosamine + H2O + Phosphoenolpyruvate → N-acetylneuraminate + phosphate  (cytosol)
   Genes: ACIN5035_RS17130

6. CMP Sialic Acid Synthase (CMPSAS), EC 2.7.7.43
   N-acetylneuraminate + CTP → CMP-N-acetyl-beta-neuraminate(2-) + Diphosphate  (cytosol)
   Genes: ACIN5035_RS17145

7. UDP-N-Acetylglucosamine 4-Epimerase (UAG4E), EC 5.1.3.7
   UDP-N-acetyl-alpha-D-glucosamine(2-) ⇌ UDP-N-acetyl-D-galactosamine(2-)  (cytosol)
   Genes: ACIN5035_RS17190 or ACIN5035_RS13785

8. UDP-N-acetylglucosamine acyltransferase (UAGAAT), EC 2.3.1.129
   (R)-3-Hydroxytetradecanoyl-[acyl-carrier protein] + UDP-N-acetyl-alpha-D-glucosamine(2-) ⇌ acyl carrier protein + UDP-3-O-(3-hydroxytetradecanoyl)-N-acetylglucosamine  (cytosol)
   Genes: ACIN5035_RS13900

9. UDP-N-acetylglucosamine 1-carboxyvinyltransferase (EC 2.5.1.7) (UAGCVT_r)
   Phosphoenolpyruvate + UDP-N-acetyl-alpha-D-glucosamine(2-) ⇌ phosphate + UDP-N-acetyl-3-O-(1-carboxyvinyl)-D-glucosamine  (cytosol)
   Genes: ACIN5035_RS20810

Genes: ACIN5035_RS17130, ACIN5035_RS17145, 903926.3.799.peg, ACIN5035_RS07440, ACIN5035_RS17125, ACIN5035_RS17190, ACIN5035_RS13785, ACIN5035_RS13900, ACIN5035_RS20810, 903926.3.800_5_4.peg